Reactions with no subsystem in Synechocystis sp. PCC 6803
Subsystem of OptFlux repository model iJN678, a genome-scale metabolic model of Synechocystis sp. PCC 6803. It holds 13 reactions and 85 genes.

1. HCO3 equilibration reaction, EC 4.2.1.1
   CO2 + H2O ⇌ H+ + Bicarbonate  (cytosplasm)
   Genes: (slr1347) or (slr0051)

2. succinate dehydrogenase (periplasm), EC 1.3.99.1
   Plastoquinone [periplasm] + Succinate [cytosplasm] → Fumarate [cytosplasm] + Plastoquinol [periplasm]
   Genes: slr1233 and sll0823 and sll1625

3. Mehler reaction, EC 1.6.3.2
   H+ + 0.5 O2 + NADPH → H2O + NADP+  (cytosplasm)
   Genes: (sll1521) or (sll0550)

4. cytochrome b6/f complex, EC 1.10.99.1
   2 H+ [cytosplasm] + 2 Ferricytochrome c6 [thylakoid] + Plastoquinol [thylakoid] → 4 H+ [thylakoid] + 2 Ferrocytochrome c6 [thylakoid] + Plastoquinone [thylakoid]
   Genes: sll1317 and slr0342 and sll1182 and sll1316 and slr1185 and slr0343 and sll0199 and smr0010 and ssl3803 and smr0003 and sml0004 and sll1578 and sll1577 and sll1579 and sll1580 and ssl3093 and slr1878 and sll1051 and sll1471 and slr2051 and slr2067 and slr1986 and ssr3383 and sll0928 and slr0335 and slr1459

5. cytochrome c oxidase, synechocystis (2 protons), EC 1.9.3.1
   4 H+ [cytosplasm] + 2 Ferrocytochrome c6 [thylakoid] + 0.5 O2 [thylakoid] → 2 H+ [thylakoid] + 2 Ferricytochrome c6 [thylakoid] + H2O [thylakoid]
   Genes: (slr1137 or slr2082) and (sll0813 or slr1136) and (slr1138 or slr2083)

6. photosystem I (ferrocytochrome)
   2 Ferrocytochrome c6 [thylakoid] + 2 Oxidized ferredoxin [cytosplasm] + 2 Photon [cytosplasm] → 2 Ferricytochrome c6 [thylakoid] + 2 Reduced ferredoxin [cytosplasm]
   Genes: slr1834 and slr1835 and ssl0563 and slr0737 and ssr2831 and sll0819 and smr0004 and sml0008 and (sll0629 or ssr0390) and slr1655 and smr0005

7. Cyclic Electron Flow, EC 1.18.1.2
   2 H+ [cytosplasm] + Plastoquinone [thylakoid] + 2 Reduced ferredoxin [cytosplasm] → Plastoquinol [thylakoid] + 2 Oxidized ferredoxin [cytosplasm]
   Genes: ssr2016

8. ferredoxin---NADP+ reductase, EC 1.18.1.2
   H+ + NADP+ + 2 Reduced ferredoxin ⇌ NADPH + 2 Oxidized ferredoxin  (cytosplasm)
   Genes: (sll1382 or slr0150 or slr1828 or ssl0020) and sll0248 and slr1643

9. photosystem I (plastocyanin)
   2 Plastocyanin(Cu+) [thylakoid] + 2 Oxidized ferredoxin [cytosplasm] + 2 Photon [cytosplasm] → 2 Plastocyanin(Cu2+) [thylakoid] + 2 Reduced ferredoxin [cytosplasm]
   Genes: slr1834 and slr1835 and ssl0563 and slr0737 and ssr2831 and sll0819 and smr0004 and sml0008 and (sll0629 or ssr0390) and slr1655 and smr0005

10. cytochrome b6/f complex, EC 1.10.99.1
   2 H+ [cytosplasm] + Plastoquinol [thylakoid] + 2 Plastocyanin(Cu2+) [thylakoid] → 4 H+ [thylakoid] + Plastoquinone [thylakoid] + 2 Plastocyanin(Cu+) [thylakoid]
   Genes: sll1317 and slr0342 and sll1182 and sll1316 and slr1185 and slr0343 and sll0199 and smr0010 and ssl3803 and smr0003 and sml0004 and sll1578 and sll1577 and sll1579 and sll1580 and ssl3093 and slr1878 and sll1051 and sll1471 and slr2051 and slr2067 and slr1986 and ssr3383 and sll0928 and slr0335 and slr1459

11. cytochrome c oxidase, synechocystis (2 protons), EC 1.9.3.1
   4 H+ [cytosplasm] + 2 Plastocyanin(Cu+) [thylakoid] + 0.5 O2 [thylakoid] → 2 H+ [thylakoid] + 2 Plastocyanin(Cu2+) [thylakoid] + H2O [thylakoid]
   Genes: (slr1137 or slr2082) and (sll0813 or slr1136) and (slr1138 or slr2083)

12. photosystem II
   2 H+ [cytosplasm] + Plastoquinone [thylakoid] + H2O [thylakoid] + 2 Photon [cytosplasm] → 2 H+ [thylakoid] + Plastoquinol [thylakoid] + 0.5 O2 [thylakoid]
   Genes: sll1867 and slr1181 and slr1311 and sll0849 and slr0927 and slr0906 and sll0851 and ssr3451 and smr0006 and ssl2598 and sml0001 and smr0008 and sml0005 and smr0007 and sml0003 and smr0009 and sll0427 and sll1418 and sll1194 and sll0258 and sll1398 and slr1739 and sml0002 and sml0007 and slr1645

13. cytochrome oxidase bd (plastocianine-8_ 2 protons) (lumen)
   Plastoquinol + 0.5 O2 → Plastoquinone + H2O  (thylakoid)
   Genes: slr1379 and slr1380

Genes: sll1317, slr0342, sll1182, sll1316, slr1185, slr0343, sll0199, smr0010, ssl3803, smr0003, sml0004, sll1578, sll1577, sll1579, sll1580, ssl3093, slr1878, sll1051, sll1471, slr2051, slr2067, slr1986, ssr3383, sll0928, slr0335, slr1459, ssr2016, slr1137, slr2082, sll0813, slr1136, slr1138, slr2083, slr1379, slr1380, sll1382, slr0150, slr1828, ssl0020, sll0248, slr1643, slr1347, slr0051, slr1834, slr1835, ssl0563, slr0737, ssr2831, sll0819, smr0004, sml0008, sll0629, ssr0390, slr1655, smr0005, sll1867, slr1181, slr1311, sll0849, slr0927, slr0906, sll0851, ssr3451, smr0006, ssl2598, sml0001, smr0008, sml0005, smr0007, sml0003, smr0009, sll0427, sll1418, sll1194, sll0258, sll1398, slr1739, sml0002, sml0007, slr1645, slr1233, sll0823, sll1625, sll1521, sll0550